modelSCE_COL (edkerk/pcSecYeastSpecies): Transport (part 13 of 50)
Organism: Saccharomyces cerevisiae S288C
9744 reactions and 290 genes.
The model file names no subsystems; reactions are grouped by the subsystem or pathway that their identifiers have in BiGG, VMH, KEGG or MetaCyc, so a group may be only a fragment of its pathway.

reaction | equation | compartment | EC | gene rule | PMID
r_2922_fwd_complex_formation | YNR008W_folding [endoplasmic reticulum] → r_2922_fwd_complex [cytoplasm] | several | - | - | -
r_2922_rvs_complex_formation | YNR008W_folding [endoplasmic reticulum] → r_2922_rvs_complex [cytoplasm] | several | - | - | -
r_2923_fwd_complex_formation | YNR008W_folding [endoplasmic reticulum] → r_2923_fwd_complex [cytoplasm] | several | - | - | -
r_2923_rvs_complex_formation | YNR008W_folding [endoplasmic reticulum] → r_2923_rvs_complex [cytoplasm] | several | - | - | -
r_2924_fwd_complex_formation | YNR008W_folding [endoplasmic reticulum] → r_2924_fwd_complex [cytoplasm] | several | - | - | -
r_2924_rvs_complex_formation | YNR008W_folding [endoplasmic reticulum] → r_2924_rvs_complex [cytoplasm] | several | - | - | -
r_2925_fwd_complex_formation | YNR008W_folding [endoplasmic reticulum] → r_2925_fwd_complex [cytoplasm] | several | - | - | -
r_2925_rvs_complex_formation | YNR008W_folding [endoplasmic reticulum] → r_2925_rvs_complex [cytoplasm] | several | - | - | -
r_2926_fwd_complex_formation | YNR008W_folding [endoplasmic reticulum] → r_2926_fwd_complex [cytoplasm] | several | - | - | -
r_2926_rvs_complex_formation | YNR008W_folding [endoplasmic reticulum] → r_2926_rvs_complex [cytoplasm] | several | - | - | -
r_2927_fwd_complex_formation | YNR008W_folding [endoplasmic reticulum] → r_2927_fwd_complex [cytoplasm] | several | - | - | -
r_2927_rvs_complex_formation | YNR008W_folding [endoplasmic reticulum] → r_2927_rvs_complex [cytoplasm] | several | - | - | -
r_2928_fwd_complex_formation | YNR008W_folding [endoplasmic reticulum] → r_2928_fwd_complex [cytoplasm] | several | - | - | -
r_2928_rvs_complex_formation | YNR008W_folding [endoplasmic reticulum] → r_2928_rvs_complex [cytoplasm] | several | - | - | -
r_2929_fwd_complex_formation | YNR008W_folding [endoplasmic reticulum] → r_2929_fwd_complex [cytoplasm] | several | - | - | -
r_2929_rvs_complex_formation | YNR008W_folding [endoplasmic reticulum] → r_2929_rvs_complex [cytoplasm] | several | - | - | -
r_2930_fwd_complex_formation | YNR008W_folding [endoplasmic reticulum] → r_2930_fwd_complex [cytoplasm] | several | - | - | -
r_2930_rvs_complex_formation | YNR008W_folding [endoplasmic reticulum] → r_2930_rvs_complex [cytoplasm] | several | - | - | -
r_2931_fwd_complex_formation | YNR008W_folding [endoplasmic reticulum] → r_2931_fwd_complex [cytoplasm] | several | - | - | -
r_2931_rvs_complex_formation | YNR008W_folding [endoplasmic reticulum] → r_2931_rvs_complex [cytoplasm] | several | - | - | -
r_2932_fwd_complex_formation | YNR008W_folding [endoplasmic reticulum] → r_2932_fwd_complex [cytoplasm] | several | - | - | -
r_2932_rvs_complex_formation | YNR008W_folding [endoplasmic reticulum] → r_2932_rvs_complex [cytoplasm] | several | - | - | -
r_2933_fwd_complex_formation | YNR008W_folding [endoplasmic reticulum] → r_2933_fwd_complex [cytoplasm] | several | - | - | -
r_2933_rvs_complex_formation | YNR008W_folding [endoplasmic reticulum] → r_2933_rvs_complex [cytoplasm] | several | - | - | -
r_2934_fwd_complex_formation | YNR008W_folding [endoplasmic reticulum] → r_2934_fwd_complex [cytoplasm] | several | - | - | -
r_2934_rvs_complex_formation | YNR008W_folding [endoplasmic reticulum] → r_2934_rvs_complex [cytoplasm] | several | - | - | -
r_2935_fwd_complex_formation | YNR008W_folding [endoplasmic reticulum] → r_2935_fwd_complex [cytoplasm] | several | - | - | -
r_2935_rvs_complex_formation | YNR008W_folding [endoplasmic reticulum] → r_2935_rvs_complex [cytoplasm] | several | - | - | -
r_2936_fwd_complex_formation | YNR008W_folding [endoplasmic reticulum] → r_2936_fwd_complex [cytoplasm] | several | - | - | -
r_2936_rvs_complex_formation | YNR008W_folding [endoplasmic reticulum] → r_2936_rvs_complex [cytoplasm] | several | - | - | -
r_2937_fwd_complex_formation | YNR008W_folding [endoplasmic reticulum] → r_2937_fwd_complex [cytoplasm] | several | - | - | -
r_2937_rvs_complex_formation | YNR008W_folding [endoplasmic reticulum] → r_2937_rvs_complex [cytoplasm] | several | - | - | -
r_2938_fwd_complex_formation | YNR008W_folding [endoplasmic reticulum] → r_2938_fwd_complex [cytoplasm] | several | - | - | -
r_2938_rvs_complex_formation | YNR008W_folding [endoplasmic reticulum] → r_2938_rvs_complex [cytoplasm] | several | - | - | -
r_2939_fwd_complex_formation | YNR008W_folding [endoplasmic reticulum] → r_2939_fwd_complex [cytoplasm] | several | - | - | -
r_2939_rvs_complex_formation | YNR008W_folding [endoplasmic reticulum] → r_2939_rvs_complex [cytoplasm] | several | - | - | -
r_2940_fwd_complex_formation | YNR008W_folding [endoplasmic reticulum] → r_2940_fwd_complex [cytoplasm] | several | - | - | -
r_2940_rvs_complex_formation | YNR008W_folding [endoplasmic reticulum] → r_2940_rvs_complex [cytoplasm] | several | - | - | -
r_2941_fwd_complex_formation | YNR008W_folding [endoplasmic reticulum] → r_2941_fwd_complex [cytoplasm] | several | - | - | -
r_2941_rvs_complex_formation | YNR008W_folding [endoplasmic reticulum] → r_2941_rvs_complex [cytoplasm] | several | - | - | -
r_2942_fwd_complex_formation | YNR008W_folding [endoplasmic reticulum] → r_2942_fwd_complex [cytoplasm] | several | - | - | -
r_2942_rvs_complex_formation | YNR008W_folding [endoplasmic reticulum] → r_2942_rvs_complex [cytoplasm] | several | - | - | -
r_2943_fwd_complex_formation | YNR008W_folding [endoplasmic reticulum] → r_2943_fwd_complex [cytoplasm] | several | - | - | -
r_2943_rvs_complex_formation | YNR008W_folding [endoplasmic reticulum] → r_2943_rvs_complex [cytoplasm] | several | - | - | -
r_2944_fwd_complex_formation | YNR008W_folding [endoplasmic reticulum] → r_2944_fwd_complex [cytoplasm] | several | - | - | -
r_2944_rvs_complex_formation | YNR008W_folding [endoplasmic reticulum] → r_2944_rvs_complex [cytoplasm] | several | - | - | -
r_2945_fwd_complex_formation | YNR008W_folding [endoplasmic reticulum] → r_2945_fwd_complex [cytoplasm] | several | - | - | -
r_2945_rvs_complex_formation | YNR008W_folding [endoplasmic reticulum] → r_2945_rvs_complex [cytoplasm] | several | - | - | -
r_2946_fwd_complex_formation | YNR008W_folding [endoplasmic reticulum] → r_2946_fwd_complex [cytoplasm] | several | - | - | -
r_2946_rvs_complex_formation | YNR008W_folding [endoplasmic reticulum] → r_2946_rvs_complex [cytoplasm] | several | - | - | -
r_2947_fwd_complex_formation | YNR008W_folding [endoplasmic reticulum] → r_2947_fwd_complex [cytoplasm] | several | - | - | -
r_2947_rvs_complex_formation | YNR008W_folding [endoplasmic reticulum] → r_2947_rvs_complex [cytoplasm] | several | - | - | -
r_2948_fwd_complex_formation | YNR008W_folding [endoplasmic reticulum] → r_2948_fwd_complex [cytoplasm] | several | - | - | -
r_2948_rvs_complex_formation | YNR008W_folding [endoplasmic reticulum] → r_2948_rvs_complex [cytoplasm] | several | - | - | -
r_2949_fwd_complex_formation | YNR008W_folding [endoplasmic reticulum] → r_2949_fwd_complex [cytoplasm] | several | - | - | -
r_2949_rvs_complex_formation | YNR008W_folding [endoplasmic reticulum] → r_2949_rvs_complex [cytoplasm] | several | - | - | -
r_2950_fwd_complex_formation | YNR008W_folding [endoplasmic reticulum] → r_2950_fwd_complex [cytoplasm] | several | - | - | -
r_2950_rvs_complex_formation | YNR008W_folding [endoplasmic reticulum] → r_2950_rvs_complex [cytoplasm] | several | - | - | -
r_2951_fwd_complex_formation | YNR008W_folding [endoplasmic reticulum] → r_2951_fwd_complex [cytoplasm] | several | - | - | -
r_2951_rvs_complex_formation | YNR008W_folding [endoplasmic reticulum] → r_2951_rvs_complex [cytoplasm] | several | - | - | -
r_2952_fwd_complex_formation | YNR008W_folding [endoplasmic reticulum] → r_2952_fwd_complex [cytoplasm] | several | - | - | -
r_2952_rvs_complex_formation | YNR008W_folding [endoplasmic reticulum] → r_2952_rvs_complex [cytoplasm] | several | - | - | -
r_2953_fwd_complex_formation | YNR008W_folding [endoplasmic reticulum] → r_2953_fwd_complex [cytoplasm] | several | - | - | -
r_2953_rvs_complex_formation | YNR008W_folding [endoplasmic reticulum] → r_2953_rvs_complex [cytoplasm] | several | - | - | -
r_2954_fwd_complex_formation | YNR008W_folding [endoplasmic reticulum] → r_2954_fwd_complex [cytoplasm] | several | - | - | -
r_2954_rvs_complex_formation | YNR008W_folding [endoplasmic reticulum] → r_2954_rvs_complex [cytoplasm] | several | - | - | -
r_2955_fwd_complex_formation | YNR008W_folding [endoplasmic reticulum] → r_2955_fwd_complex [cytoplasm] | several | - | - | -
r_2955_rvs_complex_formation | YNR008W_folding [endoplasmic reticulum] → r_2955_rvs_complex [cytoplasm] | several | - | - | -
r_2956_fwd_complex_formation | YNR008W_folding [endoplasmic reticulum] → r_2956_fwd_complex [cytoplasm] | several | - | - | -
r_2956_rvs_complex_formation | YNR008W_folding [endoplasmic reticulum] → r_2956_rvs_complex [cytoplasm] | several | - | - | -
r_2957_fwd_complex_formation | YNR008W_folding [endoplasmic reticulum] → r_2957_fwd_complex [cytoplasm] | several | - | - | -
r_2957_rvs_complex_formation | YNR008W_folding [endoplasmic reticulum] → r_2957_rvs_complex [cytoplasm] | several | - | - | -
r_2958_fwd_complex_formation | YNR008W_folding [endoplasmic reticulum] → r_2958_fwd_complex [cytoplasm] | several | - | - | -
r_2958_rvs_complex_formation | YNR008W_folding [endoplasmic reticulum] → r_2958_rvs_complex [cytoplasm] | several | - | - | -
r_2959_fwd_complex_formation | YNR008W_folding [endoplasmic reticulum] → r_2959_fwd_complex [cytoplasm] | several | - | - | -
r_2959_rvs_complex_formation | YNR008W_folding [endoplasmic reticulum] → r_2959_rvs_complex [cytoplasm] | several | - | - | -
r_2960_fwd_complex_formation | YNR008W_folding [endoplasmic reticulum] → r_2960_fwd_complex [cytoplasm] | several | - | - | -
r_2960_rvs_complex_formation | YNR008W_folding [endoplasmic reticulum] → r_2960_rvs_complex [cytoplasm] | several | - | - | -
r_2961_fwd_complex_formation | YNR008W_folding [endoplasmic reticulum] → r_2961_fwd_complex [cytoplasm] | several | - | - | -
r_2961_rvs_complex_formation | YNR008W_folding [endoplasmic reticulum] → r_2961_rvs_complex [cytoplasm] | several | - | - | -
r_2962_fwd_complex_formation | YNR008W_folding [endoplasmic reticulum] → r_2962_fwd_complex [cytoplasm] | several | - | - | -
r_2962_rvs_complex_formation | YNR008W_folding [endoplasmic reticulum] → r_2962_rvs_complex [cytoplasm] | several | - | - | -
r_2963_fwd_complex_formation | YNR008W_folding [endoplasmic reticulum] → r_2963_fwd_complex [cytoplasm] | several | - | - | -
r_2963_rvs_complex_formation | YNR008W_folding [endoplasmic reticulum] → r_2963_rvs_complex [cytoplasm] | several | - | - | -
r_2964_fwd_complex_formation | YNR008W_folding [endoplasmic reticulum] → r_2964_fwd_complex [cytoplasm] | several | - | - | -
r_2964_rvs_complex_formation | YNR008W_folding [endoplasmic reticulum] → r_2964_rvs_complex [cytoplasm] | several | - | - | -
r_2965_fwd_complex_formation | YNR008W_folding [endoplasmic reticulum] → r_2965_fwd_complex [cytoplasm] | several | - | - | -
r_2965_rvs_complex_formation | YNR008W_folding [endoplasmic reticulum] → r_2965_rvs_complex [cytoplasm] | several | - | - | -
r_2966_fwd_complex_formation | YNR008W_folding [endoplasmic reticulum] → r_2966_fwd_complex [cytoplasm] | several | - | - | -
r_2966_rvs_complex_formation | YNR008W_folding [endoplasmic reticulum] → r_2966_rvs_complex [cytoplasm] | several | - | - | -
r_2967_fwd_complex_formation | YNR008W_folding [endoplasmic reticulum] → r_2967_fwd_complex [cytoplasm] | several | - | - | -
r_2967_rvs_complex_formation | YNR008W_folding [endoplasmic reticulum] → r_2967_rvs_complex [cytoplasm] | several | - | - | -
r_2968_fwd_complex_formation | YNR008W_folding [endoplasmic reticulum] → r_2968_fwd_complex [cytoplasm] | several | - | - | -
r_2968_rvs_complex_formation | YNR008W_folding [endoplasmic reticulum] → r_2968_rvs_complex [cytoplasm] | several | - | - | -
r_2969_fwd_complex_formation | YNR008W_folding [endoplasmic reticulum] → r_2969_fwd_complex [cytoplasm] | several | - | - | -
r_2969_rvs_complex_formation | YNR008W_folding [endoplasmic reticulum] → r_2969_rvs_complex [cytoplasm] | several | - | - | -
r_2970_fwd_complex_formation | YNR008W_folding [endoplasmic reticulum] → r_2970_fwd_complex [cytoplasm] | several | - | - | -
r_2970_rvs_complex_formation | YNR008W_folding [endoplasmic reticulum] → r_2970_rvs_complex [cytoplasm] | several | - | - | -
r_2971_fwd_complex_formation | YNR008W_folding [endoplasmic reticulum] → r_2971_fwd_complex [cytoplasm] | several | - | - | -
r_2971_rvs_complex_formation | YNR008W_folding [endoplasmic reticulum] → r_2971_rvs_complex [cytoplasm] | several | - | - | -
r_2972_fwd_complex_formation | YNR008W_folding [endoplasmic reticulum] → r_2972_fwd_complex [cytoplasm] | several | - | - | -
r_2972_rvs_complex_formation | YNR008W_folding [endoplasmic reticulum] → r_2972_rvs_complex [cytoplasm] | several | - | - | -
r_2973_fwd_complex_formation | YNR008W_folding [endoplasmic reticulum] → r_2973_fwd_complex [cytoplasm] | several | - | - | -
r_2973_rvs_complex_formation | YNR008W_folding [endoplasmic reticulum] → r_2973_rvs_complex [cytoplasm] | several | - | - | -
r_2974_fwd_complex_formation | YNR008W_folding [endoplasmic reticulum] → r_2974_fwd_complex [cytoplasm] | several | - | - | -
r_2974_rvs_complex_formation | YNR008W_folding [endoplasmic reticulum] → r_2974_rvs_complex [cytoplasm] | several | - | - | -
r_2975_fwd_complex_formation | YNR008W_folding [endoplasmic reticulum] → r_2975_fwd_complex [cytoplasm] | several | - | - | -
r_2975_rvs_complex_formation | YNR008W_folding [endoplasmic reticulum] → r_2975_rvs_complex [cytoplasm] | several | - | - | -
r_2976_fwd_complex_formation | YNR008W_folding [endoplasmic reticulum] → r_2976_fwd_complex [cytoplasm] | several | - | - | -
r_2976_rvs_complex_formation | YNR008W_folding [endoplasmic reticulum] → r_2976_rvs_complex [cytoplasm] | several | - | - | -
r_2977_fwd_complex_formation | YNR008W_folding [endoplasmic reticulum] → r_2977_fwd_complex [cytoplasm] | several | - | - | -
r_2977_rvs_complex_formation | YNR008W_folding [endoplasmic reticulum] → r_2977_rvs_complex [cytoplasm] | several | - | - | -
r_2978_fwd_complex_formation | YNR008W_folding [endoplasmic reticulum] → r_2978_fwd_complex [cytoplasm] | several | - | - | -
r_2978_rvs_complex_formation | YNR008W_folding [endoplasmic reticulum] → r_2978_rvs_complex [cytoplasm] | several | - | - | -
r_2979_fwd_complex_formation | YNR008W_folding [endoplasmic reticulum] → r_2979_fwd_complex [cytoplasm] | several | - | - | -
r_2979_rvs_complex_formation | YNR008W_folding [endoplasmic reticulum] → r_2979_rvs_complex [cytoplasm] | several | - | - | -
r_2980_fwd_complex_formation | YNR008W_folding [endoplasmic reticulum] → r_2980_fwd_complex [cytoplasm] | several | - | - | -
r_2980_rvs_complex_formation | YNR008W_folding [endoplasmic reticulum] → r_2980_rvs_complex [cytoplasm] | several | - | - | -
r_2981_fwd_complex_formation | YNR008W_folding [endoplasmic reticulum] → r_2981_fwd_complex [cytoplasm] | several | - | - | -
r_2981_rvs_complex_formation | YNR008W_folding [endoplasmic reticulum] → r_2981_rvs_complex [cytoplasm] | several | - | - | -
r_2982_fwd_complex_formation | YNR008W_folding [endoplasmic reticulum] → r_2982_fwd_complex [cytoplasm] | several | - | - | -
r_2982_rvs_complex_formation | YNR008W_folding [endoplasmic reticulum] → r_2982_rvs_complex [cytoplasm] | several | - | - | -
r_2983_fwd_complex_formation | YNR008W_folding [endoplasmic reticulum] → r_2983_fwd_complex [cytoplasm] | several | - | - | -
r_2983_rvs_complex_formation | YNR008W_folding [endoplasmic reticulum] → r_2983_rvs_complex [cytoplasm] | several | - | - | -
r_2984_fwd_complex_formation | YNR008W_folding [endoplasmic reticulum] → r_2984_fwd_complex [cytoplasm] | several | - | - | -
r_2984_rvs_complex_formation | YNR008W_folding [endoplasmic reticulum] → r_2984_rvs_complex [cytoplasm] | several | - | - | -
r_2985_fwd_complex_formation | YNR008W_folding [endoplasmic reticulum] → r_2985_fwd_complex [cytoplasm] | several | - | - | -
r_2985_rvs_complex_formation | YNR008W_folding [endoplasmic reticulum] → r_2985_rvs_complex [cytoplasm] | several | - | - | -
r_2986_fwd_complex_formation | YNR008W_folding [endoplasmic reticulum] → r_2986_fwd_complex [cytoplasm] | several | - | - | -
r_2986_rvs_complex_formation | YNR008W_folding [endoplasmic reticulum] → r_2986_rvs_complex [cytoplasm] | several | - | - | -
r_2987_fwd_complex_formation | YNR008W_folding [endoplasmic reticulum] → r_2987_fwd_complex [cytoplasm] | several | - | - | -
r_2987_rvs_complex_formation | YNR008W_folding [endoplasmic reticulum] → r_2987_rvs_complex [cytoplasm] | several | - | - | -
r_2988_fwd_complex_formation | YNR008W_folding [endoplasmic reticulum] → r_2988_fwd_complex [cytoplasm] | several | - | - | -
r_2988_rvs_complex_formation | YNR008W_folding [endoplasmic reticulum] → r_2988_rvs_complex [cytoplasm] | several | - | - | -
r_2989_fwd_complex_formation | YNR008W_folding [endoplasmic reticulum] → r_2989_fwd_complex [cytoplasm] | several | - | - | -
r_2989_rvs_complex_formation | YNR008W_folding [endoplasmic reticulum] → r_2989_rvs_complex [cytoplasm] | several | - | - | -
r_2990_fwd_complex_formation | YNR008W_folding [endoplasmic reticulum] → r_2990_fwd_complex [cytoplasm] | several | - | - | -
r_2990_rvs_complex_formation | YNR008W_folding [endoplasmic reticulum] → r_2990_rvs_complex [cytoplasm] | several | - | - | -
r_2991_fwd_complex_formation | YNR008W_folding [endoplasmic reticulum] → r_2991_fwd_complex [cytoplasm] | several | - | - | -
r_2991_rvs_complex_formation | YNR008W_folding [endoplasmic reticulum] → r_2991_rvs_complex [cytoplasm] | several | - | - | -
r_2992_fwd_complex_formation | YNR008W_folding [endoplasmic reticulum] → r_2992_fwd_complex [cytoplasm] | several | - | - | -
r_2992_rvs_complex_formation | YNR008W_folding [endoplasmic reticulum] → r_2992_rvs_complex [cytoplasm] | several | - | - | -
r_2993_fwd_complex_formation | YNR008W_folding [endoplasmic reticulum] → r_2993_fwd_complex [cytoplasm] | several | - | - | -
r_2993_rvs_complex_formation | YNR008W_folding [endoplasmic reticulum] → r_2993_rvs_complex [cytoplasm] | several | - | - | -
r_2994_fwd_complex_formation | YNR008W_folding [endoplasmic reticulum] → r_2994_fwd_complex [cytoplasm] | several | - | - | -
r_2994_rvs_complex_formation | YNR008W_folding [endoplasmic reticulum] → r_2994_rvs_complex [cytoplasm] | several | - | - | -
r_2995_fwd_complex_formation | YNR008W_folding [endoplasmic reticulum] → r_2995_fwd_complex [cytoplasm] | several | - | - | -
r_2995_rvs_complex_formation | YNR008W_folding [endoplasmic reticulum] → r_2995_rvs_complex [cytoplasm] | several | - | - | -
r_2996_fwd_complex_formation | YNR008W_folding [endoplasmic reticulum] → r_2996_fwd_complex [cytoplasm] | several | - | - | -
r_2996_rvs_complex_formation | YNR008W_folding [endoplasmic reticulum] → r_2996_rvs_complex [cytoplasm] | several | - | - | -
r_2997_fwd_complex_formation | YNR008W_folding [endoplasmic reticulum] → r_2997_fwd_complex [cytoplasm] | several | - | - | -
r_2997_rvs_complex_formation | YNR008W_folding [endoplasmic reticulum] → r_2997_rvs_complex [cytoplasm] | several | - | - | -
r_2998_fwd_complex_formation | YNR008W_folding [endoplasmic reticulum] → r_2998_fwd_complex [cytoplasm] | several | - | - | -
r_2998_rvs_complex_formation | YNR008W_folding [endoplasmic reticulum] → r_2998_rvs_complex [cytoplasm] | several | - | - | -
r_2999_fwd_complex_formation | YNR008W_folding [endoplasmic reticulum] → r_2999_fwd_complex [cytoplasm] | several | - | - | -
r_2999_rvs_complex_formation | YNR008W_folding [endoplasmic reticulum] → r_2999_rvs_complex [cytoplasm] | several | - | - | -
r_3000_fwd_complex_formation | YNR008W_folding [endoplasmic reticulum] → r_3000_fwd_complex [cytoplasm] | several | - | - | -
r_3000_rvs_complex_formation | YNR008W_folding [endoplasmic reticulum] → r_3000_rvs_complex [cytoplasm] | several | - | - | -
r_3001_fwd_complex_formation | YNR008W_folding [endoplasmic reticulum] → r_3001_fwd_complex [cytoplasm] | several | - | - | -
r_3001_rvs_complex_formation | YNR008W_folding [endoplasmic reticulum] → r_3001_rvs_complex [cytoplasm] | several | - | - | -
r_3002_fwd_complex_formation | YNR008W_folding [endoplasmic reticulum] → r_3002_fwd_complex [cytoplasm] | several | - | - | -
r_3002_rvs_complex_formation | YNR008W_folding [endoplasmic reticulum] → r_3002_rvs_complex [cytoplasm] | several | - | - | -
r_3003_fwd_complex_formation | YNR008W_folding [endoplasmic reticulum] → r_3003_fwd_complex [cytoplasm] | several | - | - | -
r_3003_rvs_complex_formation | YNR008W_folding [endoplasmic reticulum] → r_3003_rvs_complex [cytoplasm] | several | - | - | -
r_3004_fwd_complex_formation | YNR008W_folding [endoplasmic reticulum] → r_3004_fwd_complex [cytoplasm] | several | - | - | -
r_3004_rvs_complex_formation | YNR008W_folding [endoplasmic reticulum] → r_3004_rvs_complex [cytoplasm] | several | - | - | -
r_3005_fwd_complex_formation | YNR008W_folding [endoplasmic reticulum] → r_3005_fwd_complex [cytoplasm] | several | - | - | -
r_3005_rvs_complex_formation | YNR008W_folding [endoplasmic reticulum] → r_3005_rvs_complex [cytoplasm] | several | - | - | -
r_3006_fwd_complex_formation | YNR008W_folding [endoplasmic reticulum] → r_3006_fwd_complex [cytoplasm] | several | - | - | -
r_3006_rvs_complex_formation | YNR008W_folding [endoplasmic reticulum] → r_3006_rvs_complex [cytoplasm] | several | - | - | -
r_3007_fwd_complex_formation | YNR008W_folding [endoplasmic reticulum] → r_3007_fwd_complex [cytoplasm] | several | - | - | -
r_3007_rvs_complex_formation | YNR008W_folding [endoplasmic reticulum] → r_3007_rvs_complex [cytoplasm] | several | - | - | -
r_3008_fwd_complex_formation | YNR008W_folding [endoplasmic reticulum] → r_3008_fwd_complex [cytoplasm] | several | - | - | -
r_3008_rvs_complex_formation | YNR008W_folding [endoplasmic reticulum] → r_3008_rvs_complex [cytoplasm] | several | - | - | -
r_3009_fwd_complex_formation | YNR008W_folding [endoplasmic reticulum] → r_3009_fwd_complex [cytoplasm] | several | - | - | -
r_3009_rvs_complex_formation | YNR008W_folding [endoplasmic reticulum] → r_3009_rvs_complex [cytoplasm] | several | - | - | -
r_3010_fwd_complex_formation | YNR008W_folding [endoplasmic reticulum] → r_3010_fwd_complex [cytoplasm] | several | - | - | -
r_3010_rvs_complex_formation | YNR008W_folding [endoplasmic reticulum] → r_3010_rvs_complex [cytoplasm] | several | - | - | -
r_3011_fwd_complex_formation | YNR008W_folding [endoplasmic reticulum] → r_3011_fwd_complex [cytoplasm] | several | - | - | -
r_3011_rvs_complex_formation | YNR008W_folding [endoplasmic reticulum] → r_3011_rvs_complex [cytoplasm] | several | - | - | -
r_3082_complex_formation | YPL268W_folding [nucleus] → r_3082_complex [cytoplasm] | several | - | - | -
r_3083_complex_formation | YPL268W_folding [nucleus] → r_3083_complex [cytoplasm] | several | - | - | -
r_3084_complex_formation | YPL268W_folding [nucleus] → r_3084_complex [cytoplasm] | several | - | - | -
r_3085_complex_formation | YPL268W_folding [nucleus] → r_3085_complex [cytoplasm] | several | - | - | -
r_3086_complex_formation | YPL268W_folding [nucleus] → r_3086_complex [cytoplasm] | several | - | - | -
r_3087_complex_formation | YPL268W_folding [nucleus] → r_3087_complex [cytoplasm] | several | - | - | -
r_3088_complex_formation | YPL268W_folding [nucleus] → r_3088_complex [cytoplasm] | several | - | - | -
r_3089_complex_formation | YPL268W_folding [nucleus] → r_3089_complex [cytoplasm] | several | - | - | -
r_3090_complex_formation | YPL268W_folding [nucleus] → r_3090_complex [cytoplasm] | several | - | - | -
r_3091_complex_formation | YPL268W_folding [nucleus] → r_3091_complex [cytoplasm] | several | - | - | -
r_3092_complex_formation | YPL268W_folding [nucleus] → r_3092_complex [cytoplasm] | several | - | - | -
r_3093_complex_formation | YPL268W_folding [nucleus] → r_3093_complex [cytoplasm] | several | - | - | -
r_3094_complex_formation | YPL268W_folding [nucleus] → r_3094_complex [cytoplasm] | several | - | - | -
r_3095_complex_formation | YPL268W_folding [nucleus] → r_3095_complex [cytoplasm] | several | - | - | -
r_3096_complex_formation | YPL268W_folding [nucleus] → r_3096_complex [cytoplasm] | several | - | - | -
r_3097_complex_formation | YPL268W_folding [nucleus] → r_3097_complex [cytoplasm] | several | - | - | -
r_3098_complex_formation | YPL206C_folding [mitochondrion] → r_3098_complex [cytoplasm] | several | - | - | -
r_3099_complex_formation | YPL206C_folding [mitochondrion] → r_3099_complex [cytoplasm] | several | - | - | -
r_3100_complex_formation | YPL206C_folding [mitochondrion] → r_3100_complex [cytoplasm] | several | - | - | -
r_3101_complex_formation | YPL206C_folding [mitochondrion] → r_3101_complex [cytoplasm] | several | - | - | -
r_3102_complex_formation | YPL206C_folding [mitochondrion] → r_3102_complex [cytoplasm] | several | - | - | -
r_3103_complex_formation | YPL206C_folding [mitochondrion] → r_3103_complex [cytoplasm] | several | - | - | -
r_3240_complex_formation | YER037W_folding [nucleus] → r_3240_complex [cytoplasm] | several | - | - | -
r_3241_complex_formation | YER037W_folding [nucleus] → r_3241_complex [cytoplasm] | several | - | - | -
r_3242_complex_formation | YER037W_folding [nucleus] → r_3242_complex [cytoplasm] | several | - | - | -
r_3243_complex_formation | YER037W_folding [nucleus] → r_3243_complex [cytoplasm] | several | - | - | -
r_3252_2_complex_formation | YLL012W_folding [lipid particle] → r_3252_2_complex [cytoplasm] | several | - | - | -
r_3253_2_complex_formation | YLL012W_folding [lipid particle] → r_3253_2_complex [cytoplasm] | several | - | - | -
r_3254_complex_formation | YLL012W_folding [lipid particle] → r_3254_complex [cytoplasm] | several | - | - | -
r_3255_complex_formation | YLL012W_folding [lipid particle] → r_3255_complex [cytoplasm] | several | - | - | -
r_3256_complex_formation | YLL012W_folding [lipid particle] → r_3256_complex [cytoplasm] | several | - | - | -
r_3257_complex_formation | YLL012W_folding [lipid particle] → r_3257_complex [cytoplasm] | several | - | - | -
r_3258_complex_formation | YLL012W_folding [lipid particle] → r_3258_complex [cytoplasm] | several | - | - | -
r_3259_complex_formation | YLL012W_folding [lipid particle] → r_3259_complex [cytoplasm] | several | - | - | -
r_3260_complex_formation | YLL012W_folding [lipid particle] → r_3260_complex [cytoplasm] | several | - | - | -
r_3261_complex_formation | YLL012W_folding [lipid particle] → r_3261_complex [cytoplasm] | several | - | - | -
r_3264_1_complex_formation | YBR204C_folding [lipid particle] → r_3264_1_complex [cytoplasm] | several | - | - | -
r_3264_3_complex_formation | YMR313C_folding [lipid particle] → r_3264_3_complex [cytoplasm] | several | - | - | -
r_3265_1_complex_formation | YBR204C_folding [lipid particle] → r_3265_1_complex [cytoplasm] | several | - | - | -
r_3265_3_complex_formation | YMR313C_folding [lipid particle] → r_3265_3_complex [cytoplasm] | several | - | - | -
r_3266_1_complex_formation | YBR204C_folding [lipid particle] → r_3266_1_complex [cytoplasm] | several | - | - | -
r_3266_3_complex_formation | YMR313C_folding [lipid particle] → r_3266_3_complex [cytoplasm] | several | - | - | -
r_3267_1_complex_formation | YBR204C_folding [lipid particle] → r_3267_1_complex [cytoplasm] | several | - | - | -
r_3267_3_complex_formation | YMR313C_folding [lipid particle] → r_3267_3_complex [cytoplasm] | several | - | - | -
r_3268_1_complex_formation | YBR204C_folding [lipid particle] → r_3268_1_complex [cytoplasm] | several | - | - | -
r_3268_3_complex_formation | YMR313C_folding [lipid particle] → r_3268_3_complex [cytoplasm] | several | - | - | -
r_3269_1_complex_formation | YBR204C_folding [lipid particle] → r_3269_1_complex [cytoplasm] | several | - | - | -
r_3269_3_complex_formation | YMR313C_folding [lipid particle] → r_3269_3_complex [cytoplasm] | several | - | - | -
r_3270_1_complex_formation | YBR204C_folding [lipid particle] → r_3270_1_complex [cytoplasm] | several | - | - | -
r_3270_3_complex_formation | YMR313C_folding [lipid particle] → r_3270_3_complex [cytoplasm] | several | - | - | -
r_3271_1_complex_formation | YBR204C_folding [lipid particle] → r_3271_1_complex [cytoplasm] | several | - | - | -
r_3271_3_complex_formation | YMR313C_folding [lipid particle] → r_3271_3_complex [cytoplasm] | several | - | - | -
r_3272_1_complex_formation | YBR204C_folding [lipid particle] → r_3272_1_complex [cytoplasm] | several | - | - | -
r_3272_3_complex_formation | YMR313C_folding [lipid particle] → r_3272_3_complex [cytoplasm] | several | - | - | -
r_3273_1_complex_formation | YBR204C_folding [lipid particle] → r_3273_1_complex [cytoplasm] | several | - | - | -
r_3273_3_complex_formation | YMR313C_folding [lipid particle] → r_3273_3_complex [cytoplasm] | several | - | - | -
r_3274_1_complex_formation | YBR204C_folding [lipid particle] → r_3274_1_complex [cytoplasm] | several | - | - | -
r_3274_3_complex_formation | YMR313C_folding [lipid particle] → r_3274_3_complex [cytoplasm] | several | - | - | -
r_3275_1_complex_formation | YBR204C_folding [lipid particle] → r_3275_1_complex [cytoplasm] | several | - | - | -
r_3275_3_complex_formation | YMR313C_folding [lipid particle] → r_3275_3_complex [cytoplasm] | several | - | - | -
r_3276_1_complex_formation | YBR204C_folding [lipid particle] → r_3276_1_complex [cytoplasm] | several | - | - | -
r_3276_3_complex_formation | YMR313C_folding [lipid particle] → r_3276_3_complex [cytoplasm] | several | - | - | -
r_3277_1_complex_formation | YBR204C_folding [lipid particle] → r_3277_1_complex [cytoplasm] | several | - | - | -
r_3277_3_complex_formation | YMR313C_folding [lipid particle] → r_3277_3_complex [cytoplasm] | several | - | - | -
r_3278_1_complex_formation | YBR204C_folding [lipid particle] → r_3278_1_complex [cytoplasm] | several | - | - | -
r_3278_3_complex_formation | YMR313C_folding [lipid particle] → r_3278_3_complex [cytoplasm] | several | - | - | -
r_3279_1_complex_formation | YBR204C_folding [lipid particle] → r_3279_1_complex [cytoplasm] | several | - | - | -
r_3279_3_complex_formation | YMR313C_folding [lipid particle] → r_3279_3_complex [cytoplasm] | several | - | - | -
r_3280_1_complex_formation | YBR204C_folding [lipid particle] → r_3280_1_complex [cytoplasm] | several | - | - | -
r_3280_3_complex_formation | YMR313C_folding [lipid particle] → r_3280_3_complex [cytoplasm] | several | - | - | -
r_3281_1_complex_formation | YBR204C_folding [lipid particle] → r_3281_1_complex [cytoplasm] | several | - | - | -
r_3281_3_complex_formation | YMR313C_folding [lipid particle] → r_3281_3_complex [cytoplasm] | several | - | - | -
r_3282_1_complex_formation | YBR204C_folding [lipid particle] → r_3282_1_complex [cytoplasm] | several | - | - | -
r_3282_3_complex_formation | YMR313C_folding [lipid particle] → r_3282_3_complex [cytoplasm] | several | - | - | -
r_3283_1_complex_formation | YBR204C_folding [lipid particle] → r_3283_1_complex [cytoplasm] | several | - | - | -
r_3283_3_complex_formation | YMR313C_folding [lipid particle] → r_3283_3_complex [cytoplasm] | several | - | - | -
r_3284_1_complex_formation | YBR204C_folding [lipid particle] → r_3284_1_complex [cytoplasm] | several | - | - | -
r_3284_3_complex_formation | YMR313C_folding [lipid particle] → r_3284_3_complex [cytoplasm] | several | - | - | -
r_3285_1_complex_formation | YBR204C_folding [lipid particle] → r_3285_1_complex [cytoplasm] | several | - | - | -
r_3285_3_complex_formation | YMR313C_folding [lipid particle] → r_3285_3_complex [cytoplasm] | several | - | - | -
r_3286_1_complex_formation | YBR204C_folding [lipid particle] → r_3286_1_complex [cytoplasm] | several | - | - | -
r_3286_3_complex_formation | YMR313C_folding [lipid particle] → r_3286_3_complex [cytoplasm] | several | - | - | -
r_3287_1_complex_formation | YBR204C_folding [lipid particle] → r_3287_1_complex [cytoplasm] | several | - | - | -
r_3287_3_complex_formation | YMR313C_folding [lipid particle] → r_3287_3_complex [cytoplasm] | several | - | - | -
r_3288_1_complex_formation | YBR204C_folding [lipid particle] → r_3288_1_complex [cytoplasm] | several | - | - | -
r_3288_3_complex_formation | YMR313C_folding [lipid particle] → r_3288_3_complex [cytoplasm] | several | - | - | -
r_3289_1_complex_formation | YBR204C_folding [lipid particle] → r_3289_1_complex [cytoplasm] | several | - | - | -
r_3289_3_complex_formation | YMR313C_folding [lipid particle] → r_3289_3_complex [cytoplasm] | several | - | - | -
r_3290_1_complex_formation | YBR204C_folding [lipid particle] → r_3290_1_complex [cytoplasm] | several | - | - | -
r_3290_3_complex_formation | YMR313C_folding [lipid particle] → r_3290_3_complex [cytoplasm] | several | - | - | -
r_3291_1_complex_formation | YBR204C_folding [lipid particle] → r_3291_1_complex [cytoplasm] | several | - | - | -
r_3291_3_complex_formation | YMR313C_folding [lipid particle] → r_3291_3_complex [cytoplasm] | several | - | - | -
r_3292_1_complex_formation | YBR204C_folding [lipid particle] → r_3292_1_complex [cytoplasm] | several | - | - | -
r_3292_3_complex_formation | YMR313C_folding [lipid particle] → r_3292_3_complex [cytoplasm] | several | - | - | -
r_3293_1_complex_formation | YBR204C_folding [lipid particle] → r_3293_1_complex [cytoplasm] | several | - | - | -
r_3293_3_complex_formation | YMR313C_folding [lipid particle] → r_3293_3_complex [cytoplasm] | several | - | - | -
r_3294_1_complex_formation | YBR204C_folding [lipid particle] → r_3294_1_complex [cytoplasm] | several | - | - | -
r_3294_3_complex_formation | YMR313C_folding [lipid particle] → r_3294_3_complex [cytoplasm] | several | - | - | -
r_3295_1_complex_formation | YBR204C_folding [lipid particle] → r_3295_1_complex [cytoplasm] | several | - | - | -
r_3295_3_complex_formation | YMR313C_folding [lipid particle] → r_3295_3_complex [cytoplasm] | several | - | - | -
r_3296_complex_formation | YMR313C_folding [lipid particle] → r_3296_complex [cytoplasm] | several | - | - | -
r_3297_2_complex_formation | YMR313C_folding [lipid particle] → r_3297_2_complex [cytoplasm] | several | - | - | -
r_3298_complex_formation | YMR313C_folding [lipid particle] → r_3298_complex [cytoplasm] | several | - | - | -
r_3299_complex_formation | YMR313C_folding [lipid particle] → r_3299_complex [cytoplasm] | several | - | - | -
r_3300_complex_formation | YMR313C_folding [lipid particle] → r_3300_complex [cytoplasm] | several | - | - | -
r_3301_complex_formation | YMR313C_folding [lipid particle] → r_3301_complex [cytoplasm] | several | - | - | -
r_3302_complex_formation | YMR313C_folding [lipid particle] → r_3302_complex [cytoplasm] | several | - | - | -
r_3303_complex_formation | YMR313C_folding [lipid particle] → r_3303_complex [cytoplasm] | several | - | - | -
r_3304_complex_formation | YDR058C_folding [mitochondrion] → r_3304_complex [cytoplasm] | several | - | - | -
r_3305_complex_formation | YDR058C_folding [mitochondrion] → r_3305_complex [cytoplasm] | several | - | - | -
r_3306_complex_formation | YDR058C_folding [mitochondrion] → r_3306_complex [cytoplasm] | several | - | - | -
r_3307_complex_formation | YDR058C_folding [mitochondrion] → r_3307_complex [cytoplasm] | several | - | - | -
r_3308_complex_formation | YKL094W_folding [endoplasmic reticulum] → r_3308_complex [cytoplasm] | several | - | - | -
r_3309_complex_formation | YKL094W_folding [endoplasmic reticulum] → r_3309_complex [cytoplasm] | several | - | - | -
r_3310_complex_formation | YKL094W_folding [endoplasmic reticulum] → r_3310_complex [cytoplasm] | several | - | - | -
r_3311_complex_formation | YKL094W_folding [endoplasmic reticulum] → r_3311_complex [cytoplasm] | several | - | - | -
r_3312_complex_formation | YMR313C_folding [lipid particle] → r_3312_complex [cytoplasm] | several | - | - | -
r_3313_complex_formation | YMR313C_folding [lipid particle] → r_3313_complex [cytoplasm] | several | - | - | -
r_3314_complex_formation | YMR313C_folding [lipid particle] → r_3314_complex [cytoplasm] | several | - | - | -
r_3315_complex_formation | YMR313C_folding [lipid particle] → r_3315_complex [cytoplasm] | several | - | - | -
r_3680_fwd_complex_formation | YHR002W_folding [mitochondrion] → r_3680_fwd_complex [cytoplasm] | several | - | - | -
r_3680_rvs_complex_formation | YHR002W_folding [mitochondrion] → r_3680_rvs_complex [cytoplasm] | several | - | - | -
r_3821_fwd_complex_formation | YAL026C_folding [Golgi] → r_3821_fwd_complex [cytoplasm] | several | - | - | -
r_3821_rvs_complex_formation | YAL026C_folding [Golgi] → r_3821_rvs_complex [cytoplasm] | several | - | - | -
r_3822_fwd_complex_formation | YAL026C_folding [Golgi] → r_3822_fwd_complex [cytoplasm] | several | - | - | -
r_3822_rvs_complex_formation | YAL026C_folding [Golgi] → r_3822_rvs_complex [cytoplasm] | several | - | - | -
r_3823_fwd_complex_formation | YAL026C_folding [Golgi] → r_3823_fwd_complex [cytoplasm] | several | - | - | -
r_3823_rvs_complex_formation | YAL026C_folding [Golgi] → r_3823_rvs_complex [cytoplasm] | several | - | - | -
r_3824_fwd_complex_formation | YAL026C_folding [Golgi] → r_3824_fwd_complex [cytoplasm] | several | - | - | -
r_3824_rvs_complex_formation | YAL026C_folding [Golgi] → r_3824_rvs_complex [cytoplasm] | several | - | - | -